A KEGG organism pathway
Organism: Paracoccidioides lutzii Pb01 (Eukaryotes > Fungi > Ascomycetes > Eurotiomycetes)
Genes are placed on KEGG's reference pathway by orthology. The organism may not use every step.
Only part of this genome's gene assignments is listed here. (part 3 of 3)

Further reactions
- sn-Glycerol 3-phosphate <=> Glycerone phosphate. sn-Glycerol 3-phosphate + FAD <=> Glycerone phosphate + FADH2 (R00848, EC 1.1.5.3). Catalysed by glycerol-3-phosphate dehydrogenase: PAAG_00310, PAAG_05917.
- sn-Glycerol 3-phosphate <=> 1-Acyl-sn-glycerol 3-phosphate. sn-Glycerol 3-phosphate + Acyl-CoA <=> 1-Acyl-sn-glycerol 3-phosphate + CoA (R00851, EC 2.3.1.15). Catalysed by glycerol-3-phosphate O-acyltransferase / dihydroxyacetone phosphate acyltransferase: PAAG_02177, PAAG_02695.
- D-Ribulose 5-phosphate <=> D-Xylulose 5-phosphate (R01529, EC 5.1.3.1). Catalysed by ribulose-phosphate 3-epimerase: PAAG_01632.
- 4-Hydroxy-3-polyprenylbenzoate <=> 3,4-Dihydroxy-5-polyprenylbenzoate. 4-Hydroxy-3-polyprenylbenzoate + 2 Reduced [2Fe-2S] ferredoxin + Oxygen + 2 H+ <=> 3,4-Dihydroxy-5-polyprenylbenzoate + 2 Oxidized [2Fe-2S] ferredoxin + H2O (R08770, EC 1.14.15.45). Catalysed by 4-hydroxy-3-polyprenylbenzoate 5-hydroxylase / 2-methoxy-6-polyprenylphenol 4-hydroxylase: PAAG_07027.
- 3,4-Dihydroxy-5-polyprenylbenzoate <=> 3-Methoxy-4-hydroxy-5-polyprenylbenzoate. 3,4-Dihydroxy-5-polyprenylbenzoate + S-Adenosyl-L-methionine <=> 3-Methoxy-4-hydroxy-5-polyprenylbenzoate + S-Adenosyl-L-homocysteine (R08771, EC 2.1.1.114). Catalysed by polyprenyldihydroxybenzoate methyltransferase / 3-demethylubiquinol 3-O-methyltransferase: PAAG_07075.
- 3-Methoxy-4-hydroxy-5-polyprenylbenzoate <=> 2-Polyprenyl-6-methoxyphenol. 3-Methoxy-4-hydroxy-5-polyprenylbenzoate <=> 2-Polyprenyl-6-methoxyphenol + CO2 (R08772, EC 4.1.1.130). Catalysed by 4-hydroxy-3-methoxy-5-polyprenylbenzoate decarboxylase: PAAG_05904.
- 2-Polyprenyl-6-methoxyphenol <=> 2-Polyprenyl-6-methoxy-1,4-benzoquinone. 2-Polyprenyl-6-methoxyphenol + Oxygen <=> 2-Polyprenyl-6-methoxy-1,4-benzoquinone + H2O (R08773, EC 1.14.13.-). Catalysed by 4-hydroxy-3-polyprenylbenzoate 5-hydroxylase / 2-methoxy-6-polyprenylphenol 4-hydroxylase: PAAG_07027.
- 2-Polyprenyl-6-methoxy-1,4-benzoquinone <=> 2-Polyprenyl-3-methyl-6-methoxy-1,4-benzoquinone. 2-Polyprenyl-6-methoxy-1,4-benzoquinone + S-Adenosyl-L-methionine <=> 2-Polyprenyl-3-methyl-6-methoxy-1,4-benzoquinone + S-Adenosyl-L-homocysteine (R08774). Catalysed by 2-methoxy-6-polyprenyl-1,4-benzoquinol methylase: PAAG_08127.
- 2-Polyprenyl-3-methyl-5-hydroxy-6-methoxy-1,4-benzoquinone <=> Ubiquinone. 2-Polyprenyl-3-methyl-5-hydroxy-6-methoxy-1,4-benzoquinone + S-Adenosyl-L-methionine <=> Ubiquinone + S-Adenosyl-L-homocysteine (R08781, EC 2.1.1.64). Catalysed by polyprenyldihydroxybenzoate methyltransferase / 3-demethylubiquinol 3-O-methyltransferase: PAAG_07075.
- 2-Polyprenyl-3-methyl-6-methoxy-1,4-benzoquinone <=> 2-Polyprenyl-3-methyl-5-hydroxy-6-methoxy-1,4-benzoquinone. 2-Polyprenyl-3-methyl-6-methoxy-1,4-benzoquinone + NADH + Oxygen <=> 2-Polyprenyl-3-methyl-5-hydroxy-6-methoxy-1,4-benzoquinone + NAD+ + H2O (R13408, EC 1.14.13.253). Catalysed by 3-demethoxyubiquinone 3-hydroxylase (NADH): PAAG_03346.
- D-Fructose 6-phosphate <=> D-Fructose 1,6-bisphosphate. ATP + D-Fructose 6-phosphate <=> ADP + D-Fructose 1,6-bisphosphate (R00756, EC 2.7.1.11). Catalysed by 6-phosphofructokinase 1: PAAG_01583.
- D-Fructose 1,6-bisphosphate <=> Glycerone phosphate + D-Glyceraldehyde 3-phosphate (R01068, EC 4.1.2.13). Catalysed by fructose-bisphosphate aldolase, class II: PAAG_01995, PAAG_06104.
- D-Glyceraldehyde 3-phosphate <=> Glycerone phosphate (R01015, EC 5.3.1.1). Catalysed by triosephosphate isomerase (TIM): PAAG_02585, PAAG_06460.
- D-Glyceraldehyde 3-phosphate <=> 3-Phospho-D-glyceroyl phosphate. D-Glyceraldehyde 3-phosphate + Orthophosphate + NAD+ <=> 3-Phospho-D-glyceroyl phosphate + NADH + H+ (R01061, EC 1.2.1.12). Catalysed by glyceraldehyde 3-phosphate dehydrogenase (phosphorylating): PAAG_08468.
- D-Glyceraldehyde 3-phosphate + D-Fructose 6-phosphate <=> D-Erythrose 4-phosphate + D-Xylulose 5-phosphate. D-Fructose 6-phosphate + D-Glyceraldehyde 3-phosphate <=> D-Erythrose 4-phosphate + D-Xylulose 5-phosphate (R01067, EC 2.2.1.1). Catalysed by transketolase: PAAG_04444.
- D-Glyceraldehyde 3-phosphate + Sedoheptulose 7-phosphate <=> D-Xylulose 5-phosphate + D-Ribose 5-phosphate. Sedoheptulose 7-phosphate + D-Glyceraldehyde 3-phosphate <=> D-Ribose 5-phosphate + D-Xylulose 5-phosphate (R01641, EC 2.2.1.1). Catalysed by transketolase: PAAG_04444.
- D-Ribose 5-phosphate <=> 5-Phospho-alpha-D-ribose 1-diphosphate. ATP + D-Ribose 5-phosphate <=> AMP + 5-Phospho-alpha-D-ribose 1-diphosphate (R01049, EC 2.7.6.1). Catalysed by ribose-phosphate pyrophosphokinase: PAAG_00043, PAAG_02115, PAAG_02633.
- D-Ribose 5-phosphate <=> D-Ribulose 5-phosphate (R01056, EC 5.3.1.6). Catalysed by ribose 5-phosphate isomerase A: PAAG_05146; ribose 5-phosphate isomerase B: PAAG_06459.
- D-Glyceraldehyde 3-phosphate + Sedoheptulose 7-phosphate <=> D-Erythrose 4-phosphate + D-Fructose 6-phosphate. Sedoheptulose 7-phosphate + D-Glyceraldehyde 3-phosphate <=> D-Erythrose 4-phosphate + D-Fructose 6-phosphate (R08575, EC 2.2.1.2). Catalysed by transaldolase: PAAG_04166.
- D-Fructose 6-phosphate <=> D-Fructose 1,6-bisphosphate. D-Fructose 1,6-bisphosphate + H2O <=> D-Fructose 6-phosphate + Orthophosphate (R00762, EC 3.1.3.11). Catalysed by fructose-1,6-bisphosphatase I: PAAG_02682.
- L-2-Aminoadipate <=> 2-Oxoadipate. L-2-Aminoadipate + 2-Oxoglutarate <=> 2-Oxoadipate + L-Glutamate (R01939, EC 2.6.1.39). Catalysed by aromatic amino acid aminotransferase I / 2-aminoadipate transaminase: PAAG_05743.
- 2-Oxoadipate <=> Glutaryl-CoA. 2-Oxoadipate + CoA + NAD+ <=> Glutaryl-CoA + CO2 + NADH + H+ (R01933, EC 1.2.1.-). Catalysed by dihydrolipoyl dehydrogenase: PAAG_03330; 2-oxoglutarate dehydrogenase E2 component (dihydrolipoamide succinyltransferase): PAAG_08915.
- Glutaryl-CoA <=> Crotonoyl-CoA. Glutaryl-CoA + Electron-transferring flavoprotein <=> Crotonoyl-CoA + Reduced electron-transferring flavoprotein + CO2 (R02488, EC 1.3.8.6). Catalysed by glutaryl-CoA dehydrogenase: PAAG_05984.
- L-2-Aminoadipate <=> L-2-Aminoadipate adenylate. L-2-Aminoadipate + ATP <=> L-2-Aminoadipate adenylate + Diphosphate (R03098, EC 1.2.1.95). Catalysed by L-2-aminoadipate reductase: PAAG_08023.
- L-2-Aminoadipate adenylate <=> alpha-Aminoadipoyl-S-acyl enzyme. L-2-Aminoadipate adenylate + Holo-Lys2 <=> alpha-Aminoadipoyl-S-acyl enzyme + AMP (R04863, EC 1.2.1.95). Catalysed by L-2-aminoadipate reductase: PAAG_08023.
- alpha-Aminoadipoyl-S-acyl enzyme <=> L-2-Aminoadipate 6-semialdehyde. alpha-Aminoadipoyl-S-acyl enzyme + NADPH + H+ <=> L-2-Aminoadipate 6-semialdehyde + Holo-Lys2 + NADP+ (R04390, EC 1.2.1.95). Catalysed by L-2-aminoadipate reductase: PAAG_08023.
- N6-(L-1,3-Dicarboxypropyl)-L-lysine <=> L-Lysine. N6-(L-1,3-Dicarboxypropyl)-L-lysine + NAD+ + H2O <=> L-Lysine + 2-Oxoglutarate + NADH + H+ (R00715, EC 1.5.1.7). Catalysed by saccharopine dehydrogenase (NAD+, L-lysine forming): PAAG_05847.
- L-2-Aminoadipate 6-semialdehyde <=> N6-(L-1,3-Dicarboxypropyl)-L-lysine. N6-(L-1,3-Dicarboxypropyl)-L-lysine + NADP+ + H2O <=> L-Glutamate + L-2-Aminoadipate 6-semialdehyde + NADPH + H+ (R02315, EC 1.5.1.10). Catalysed by saccharopine dehydrogenase (NADP+, L-glutamate forming): PAAG_02693.
- Cephalosporin C <=> (7R)-7-(5-Carboxy-5-oxopentanoyl)aminocephalosporinate. Cephalosporin C + H2O + Oxygen <=> (7R)-7-(5-Carboxy-5-oxopentanoyl)aminocephalosporinate + Ammonia + Hydrogen peroxide (R07400, EC 1.4.3.3). Catalysed by D-amino-acid oxidase: PAAG_02361.
- S-Adenosyl-L-methionine <=> S-Adenosylmethioninamine. S-Adenosyl-L-methionine + H+ <=> S-Adenosylmethioninamine + CO2 (R00178, EC 4.1.1.50). Catalysed by S-adenosylmethionine decarboxylase: PAAG_04279.
- L-Arginine <=> Urea + L-Ornithine. L-Arginine + H2O <=> L-Ornithine + Urea (R00551, EC 3.5.3.1). Catalysed by arginase: PAAG_01969.
- Urea <=> Urea-1-carboxylate. ATP + Urea + HCO3- <=> ADP + Orthophosphate + Urea-1-carboxylate (R00774, EC 6.3.4.6). Catalysed by urea/guanidine carboxylase: PAAG_02163.
- Prephenate <=> 3-(4-Hydroxyphenyl)pyruvate. Prephenate + NADP+ <=> 3-(4-Hydroxyphenyl)pyruvate + CO2 + NADPH + H+ (R01730, EC 1.3.1.13). Catalysed by prephenate dehydrogenase (NADP+): PAAG_01432.
- Isocitrate <=> 2-Oxoglutarate. Isocitrate + NAD+ <=> 2-Oxoglutarate + CO2 + NADH + H+ (R00709, EC 1.1.1.41). Catalysed by isocitrate dehydrogenase (NAD+): PAAG_00856, PAAG_07729.
- Isocitrate <=> Oxalosuccinate. Isocitrate + NADP+ <=> Oxalosuccinate + NADPH + H+ (R01899, EC 1.1.1.42). Catalysed by isocitrate dehydrogenase: PAAG_08351.
- Oxalosuccinate <=> 2-Oxoglutarate. Oxalosuccinate <=> 2-Oxoglutarate + CO2 (R00268, EC 1.1.1.42). Catalysed by isocitrate dehydrogenase: PAAG_08351.
- (S)-Malate <=> Fumarate. (S)-Malate <=> Fumarate + H2O (R01082, EC 4.2.1.2). Catalysed by fumarate hydratase, class II: PAAG_00588.
- D-Glucose 1-phosphate <=> ADP-glucose. ADP-glucose + H2O <=> AMP + D-Glucose 1-phosphate (R00951, EC 3.6.1.21). Catalysed by ADP-sugar diphosphatase: PAAG_00500.
- D-Glucose 1-phosphate <=> alpha-D-Glucose 6-phosphate (R00959, EC 5.4.2.2). Catalysed by phosphoglucomutase: PAAG_03331, PAAG_02011 (PAAG_11415).
- alpha-D-Glucose 6-phosphate <=> beta-D-Glucose 6-phosphate (R02739, EC 5.1.3.15, 5.3.1.9). Catalysed by glucose-6-phosphate 1-epimerase: PAAG_03243; glucose-6-phosphate isomerase: PAAG_06526.
- beta-D-Glucose 6-phosphate <=> D-Glucono-1,5-lactone 6-phosphate. beta-D-Glucose 6-phosphate + NADP+ <=> D-Glucono-1,5-lactone 6-phosphate + NADPH + H+ (R02736, EC 1.1.1.363, 1.1.1.49). Catalysed by glucose-6-phosphate 1-dehydrogenase: PAAG_00633.
- D-Glucono-1,5-lactone 6-phosphate <=> 6-Phospho-D-gluconate. D-Glucono-1,5-lactone 6-phosphate + H2O <=> 6-Phospho-D-gluconate (R02035, EC 3.1.1.31). Catalysed by 6-phosphogluconolactonase: PAAG_05621.
- 6-Phospho-D-gluconate <=> D-Ribulose 5-phosphate. 6-Phospho-D-gluconate + NADP+ <=> D-Ribulose 5-phosphate + CO2 + NADPH + H+ (R01528, EC 1.1.1.44). Catalysed by 6-phosphogluconate dehydrogenase: PAAG_01178.
- 6-Phospho-D-gluconate <=> D-Ribulose 5-phosphate. 6-Phospho-D-gluconate + NAD+ <=> D-Ribulose 5-phosphate + CO2 + NADH + H+ (R10221, EC 1.1.1.343). Catalysed by 6-phosphogluconate dehydrogenase: PAAG_01178.
- beta-D-Glucose 6-phosphate <=> D-Glucono-1,5-lactone 6-phosphate. beta-D-Glucose 6-phosphate + NAD+ <=> D-Glucono-1,5-lactone 6-phosphate + NADH + H+ (R10907, EC 1.1.1.363). Catalysed by glucose-6-phosphate 1-dehydrogenase: PAAG_00633.
- alpha-D-Glucose 6-phosphate <=> beta-D-Fructose 6-phosphate (R02740, EC 5.3.1.9). Catalysed by glucose-6-phosphate isomerase: PAAG_06526.
- alpha-D-Glucose 6-phosphate <=> D-Fructose 6-phosphate (R13199, EC 5.3.1.9). Catalysed by glucose-6-phosphate isomerase: PAAG_06526.
- D-Glucose 1-phosphate <=> D-Glucose 6-phosphate (R08639, EC 5.4.2.2). Catalysed by phosphoglucomutase: PAAG_03331, PAAG_02011.
- D-Glucose 6-phosphate <=> D-Glucose. ATP + D-Glucose <=> ADP + D-Glucose 6-phosphate (R00299, EC 2.7.1.1). Catalysed by hexokinase: PAAG_01015, PAAG_01377, PAAG_06172.
- D-Glucono-1,5-lactone <=> D-Gluconic acid. D-Glucono-1,5-lactone + H2O <=> D-Gluconic acid (R01519, EC 3.1.1.17). Catalysed by gluconolactonase: PAAG_07354.
- D-Gluconic acid <=> 6-Phospho-D-gluconate. ATP + D-Gluconic acid <=> ADP + 6-Phospho-D-gluconate (R01737, EC 2.7.1.12). Catalysed by gluconokinase: PAAG_02770.
- D-Glucose 6-phosphate <=> D-Fructose 6-phosphate (R00771, EC 5.3.1.9). Catalysed by glucose-6-phosphate isomerase: PAAG_06526.
- D-Glucose 6-phosphate <=> 1D-myo-Inositol 3-phosphate (R07324, EC 5.5.1.4). Catalysed by myo-inositol-1-phosphate synthase: PAAG_03776.
- 1D-myo-Inositol 3-phosphate <=> myo-Inositol. 1D-myo-Inositol 3-phosphate + H2O <=> myo-Inositol + Orthophosphate (R01187, EC 3.1.3.25). Catalysed by myo-inositol-1(or 4)-monophosphatase: PAAG_01519.
- Starch <=> D-Glucose 1-phosphate. Starch + Orthophosphate <=> Amylose + D-Glucose 1-phosphate (R02111, EC 2.4.1.1). Catalysed by glycogen phosphorylase: PAAG_00545; glycogen debranching enzyme: PAAG_06098 (PAAG_12154).
- Starch <=> Maltose + Dextrin. Starch <=> Dextrin + Maltose (R02112, EC 3.2.1.1). Catalysed by alpha-amylase: PAAG_02687, PAAG_05349, PAAG_06764.
- Maltodextrin <=> Maltose. Maltodextrin + H2O <=> Maltose (R11262, EC 3.2.1.1). Catalysed by alpha-amylase: PAAG_02687, PAAG_05349, PAAG_06764.
- alpha,alpha-Trehalose <=> D-Glucose. alpha,alpha-Trehalose + H2O <=> 2 D-Glucose (R00010, EC 3.2.1.28). Catalysed by alpha,alpha-trehalase: PAAG_07616, PAAG_06952 (PAAG_12308); alpha,alpha-trehalase: PAAG_01554.
- L-Homoserine <=> O-Succinyl-L-homoserine. Succinyl-CoA + L-Homoserine <=> CoA + O-Succinyl-L-homoserine (R01777, EC 2.3.1.46). Catalysed by homoserine O-acetyltransferase/O-succinyltransferase: PAAG_04925.
- O-Succinyl-L-homoserine <=> Succinate + L-Cystathionine. O-Succinyl-L-homoserine + L-Cysteine <=> L-Cystathionine + Succinate (R03260, EC 2.5.1.48). Catalysed by cystathionine gamma-synthase: PAAG_08928.
- Succinate <=> Succinyl-CoA. GTP + Succinate + CoA <=> GDP + Orthophosphate + Succinyl-CoA (R00432, EC 6.2.1.4). Catalysed by succinyl-CoA synthetase alpha subunit: PAAG_00417, PAAG_03040; succinyl-CoA synthetase beta subunit: PAAG_01463.
- Succinate <=> Succinyl-CoA. ITP + Succinate + CoA <=> IDP + Orthophosphate + Succinyl-CoA (R00727, EC 6.2.1.4). Catalysed by succinyl-CoA synthetase alpha subunit: PAAG_00417, PAAG_03040; succinyl-CoA synthetase beta subunit: PAAG_01463.
- Succinate <=> Fumarate. Quinone + Succinate <=> Hydroquinone + Fumarate (R02164, EC 1.3.5.1). Catalysed by succinate dehydrogenase (ubiquinone) flavoprotein subunit: PAAG_01725, PAAG_04238; succinate dehydrogenase (ubiquinone) iron-sulfur subunit: PAAG_06103; succinate dehydrogenase (ubiquinone) cytochrome b560 subunit: PAAG_04232; succinate dehydrogenase (ubiquinone) membrane anchor subunit: PAAG_05415.
- L-Threonine <=> Glycine. L-Threonine <=> Glycine + Acetaldehyde (R00751, EC 4.1.2.48). Catalysed by threonine aldolase: PAAG_00509, PAAG_03773, PAAG_06737.
- L-Threonine <=> 2-Oxobutanoate. L-Threonine <=> 2-Oxobutanoate + Ammonia (R00996, EC 4.3.1.19). Catalysed by threonine dehydratase: PAAG_03168, PAAG_03402; L-serine/L-threonine ammonia-lyase: PAAG_11162.
- Fe-coproporphyrin III <=> Coproporphyrin III. Fe-coproporphyrin III + 2 H+ <=> Coproporphyrin III + Fe2+ (R11329, EC 4.99.1.9). Catalysed by protoporphyrin/coproporphyrin ferrochelatase: PAAG_08770.
- Aminofructose 6-phosphate <=> Iminoerythrose 4-phosphate. Aminofructose 6-phosphate + D-Ribose 5-phosphate <=> Iminoerythrose 4-phosphate + Sedoheptulose 7-phosphate (R06590, EC 2.2.1.1). Catalysed by transketolase: PAAG_04444.
- Cadaverine <=> 5-Aminopentanal. Cadaverine + H2O + Oxygen <=> 5-Aminopentanal + Ammonia + Hydrogen peroxide (R06740, EC 1.4.3.21). Catalysed by primary-amine oxidase: PAAG_02065, PAAG_02222, PAAG_03755, PAAG_08658.
- AMP <=> ADP. ADP + H2O <=> AMP + Orthophosphate (R00122, EC 3.6.1.5). Catalysed by Golgi apyrase: PAAG_02328.
- AMP <=> ADP. ATP + AMP <=> 2 ADP (R00127, EC 2.7.4.3). Catalysed by adenylate kinase: PAAG_08019; adenylate kinase: PAAG_08695.
- AMP <=> IMP. AMP + H2O <=> IMP + Ammonia (R00181, EC 3.5.4.6). Catalysed by AMP deaminase: PAAG_01768.
- IMP <=> 1-(5'-Phosphoribosyl)-5-formamido-4-imidazolecarboxamide. IMP + H2O <=> 1-(5'-Phosphoribosyl)-5-formamido-4-imidazolecarboxamide (R01127, EC 3.5.4.10). Catalysed by phosphoribosylaminoimidazolecarboxamide formyltransferase / IMP cyclohydrolase: PAAG_00731.
- IMP <=> Xanthosine 5'-phosphate. IMP + NAD+ + H2O <=> Xanthosine 5'-phosphate + NADH + H+ (R01130, EC 1.1.1.205). Catalysed by IMP dehydrogenase: PAAG_05803.
- Xanthosine <=> Xanthine. Xanthosine + Orthophosphate <=> Xanthine + alpha-D-Ribose 1-phosphate (R02297, EC 2.4.2.1). Catalysed by purine-nucleoside phosphorylase: PAAG_08438.
- AMP <=> ADP. Nucleoside triphosphate + AMP <=> NDP + ADP (R00333, EC 2.7.4.10). Catalysed by nucleoside-triphosphate--adenylate kinase: PAAG_05586.
- L-Asparagine <=> L-Aspartate. L-Asparagine + H2O <=> L-Aspartate + Ammonia (R00485, EC 3.5.1.1). Catalysed by L-asparaginase: PAAG_01206.
- Sulfate <=> Adenylyl sulfate. ATP + Sulfate <=> Diphosphate + Adenylyl sulfate (R00529, EC 2.7.7.4). Catalysed by sulfate adenylyltransferase: PAAG_05929.
- L-Asparagine <=> L-Aspartate. ATP + L-Aspartate + L-Glutamine + H2O <=> AMP + Diphosphate + L-Asparagine + L-Glutamate (R00578, EC 6.3.5.4). Catalysed by asparagine synthase (glutamine-hydrolysing): PAAG_02924, PAAG_07563.
- N-Acetylornithine <=> L-Ornithine. N-Acetylornithine + H2O <=> Acetate + L-Ornithine (R00669, EC 3.5.1.16). Catalysed by acetylornithine deacetylase: PAAG_00768.
- Ethanol <=> Acetaldehyde. Ethanol + NADP+ <=> Acetaldehyde + NADPH + H+ (R00746, EC 1.1.1.2). Catalysed by alcohol dehydrogenase (NADP+): PAAG_02806, PAAG_06863.
- Ethanol <=> Acetaldehyde. Ethanol + NAD+ <=> Acetaldehyde + NADH + H+ (R00754, EC 1.1.1.1). Catalysed by S-(hydroxymethyl)glutathione dehydrogenase / alcohol dehydrogenase: PAAG_03774; alcohol dehydrogenase, propanol-preferring: PAAG_00403, PAAG_06715.
- 5-Phosphoribosylamine <=> 5-Phospho-alpha-D-ribose 1-diphosphate. 5-Phosphoribosylamine + Diphosphate + L-Glutamate <=> L-Glutamine + 5-Phospho-alpha-D-ribose 1-diphosphate + H2O (R01072, EC 2.4.2.14). Catalysed by amidophosphoribosyltransferase: PAAG_04563.
- L-Leucine <=> 4-Methyl-2-oxopentanoate. L-Leucine + 2-Oxoglutarate <=> 4-Methyl-2-oxopentanoate + L-Glutamate (R01090, EC 2.6.1.42). Catalysed by branched-chain amino acid aminotransferase: PAAG_04401, PAAG_06072.
- Butanoyl-CoA <=> Crotonoyl-CoA. Butanoyl-CoA + FAD <=> FADH2 + Crotonoyl-CoA (R01175, EC 1.3.3.6, 1.3.8.7). Catalysed by acyl-CoA oxidase: PAAG_03116, PAAG_07421, PAAG_07422; acyl-CoA dehydrogenase: PAAG_00435, PAAG_03490; short-chain 2-methylacyl-CoA dehydrogenase: PAAG_05454.
- alpha-D-Glucose <=> beta-D-Glucose (R01602, EC 5.1.3.3). Catalysed by aldose 1-epimerase: PAAG_02103, PAAG_06057.
- beta-D-Glucose <=> beta-D-Glucose 6-phosphate. ATP + beta-D-Glucose <=> ADP + beta-D-Glucose 6-phosphate (R01600, EC 2.7.1.1). Catalysed by hexokinase: PAAG_01015, PAAG_01377, PAAG_06172.
- Apo-[acyl-carrier protein] <=> Acyl-carrier protein. CoA + Apo-[acyl-carrier protein] <=> Adenosine 3',5'-bisphosphate + Acyl-carrier protein (R01625, EC 2.7.8.7). Catalysed by holo-[acyl-carrier protein] synthase: PAAG_08415.
- alpha-D-Glucose <=> alpha-D-Glucose 6-phosphate. ATP + alpha-D-Glucose <=> ADP + alpha-D-Glucose 6-phosphate (R01786, EC 2.7.1.1). Catalysed by hexokinase: PAAG_01015, PAAG_01377, PAAG_06172.
- Homoisocitrate <=> 2-Oxoadipate. Homoisocitrate + NAD+ <=> 2-Oxoadipate + CO2 + NADH + H+ (R01934, EC 1.1.1.87). Catalysed by homoisocitrate dehydrogenase: PAAG_06387.
- 2-Hexaprenyl-3-methyl-5-hydroxy-6-methoxy-1,4-benzoquinone <=> Ubiquinone-6. 2-Hexaprenyl-3-methyl-5-hydroxy-6-methoxy-1,4-benzoquinone + S-Adenosyl-L-methionine <=> Ubiquinone-6 + S-Adenosyl-L-homocysteine (R02175, EC 2.1.1.64). Catalysed by polyprenyldihydroxybenzoate methyltransferase / 3-demethylubiquinol 3-O-methyltransferase: PAAG_07075.
- N-Acetylornithine <=> N-Acetyl-L-glutamate 5-semialdehyde. N-Acetylornithine + 2-Oxoglutarate <=> N-Acetyl-L-glutamate 5-semialdehyde + L-Glutamate (R02283, EC 2.6.1.11). Catalysed by acetylornithine aminotransferase: PAAG_06217.
- Prunasin <=> Mandelonitrile. Prunasin + H2O <=> Mandelonitrile + D-Glucose (R02558, EC 3.2.1.21). Catalysed by beta-glucosidase: PAAG_01301, PAAG_01798, PAAG_04545.
- Prunasin <=> Amygdalin. Prunasin + D-Glucose <=> Amygdalin + H2O (R02985, EC 3.2.1.21). Catalysed by beta-glucosidase: PAAG_01301, PAAG_01798, PAAG_04545.
- (S)-3-Hydroxybutanoyl-CoA <=> Crotonoyl-CoA. (S)-3-Hydroxybutanoyl-CoA <=> Crotonoyl-CoA + H2O (R03026, EC 4.2.1.17). Catalysed by enoyl-CoA hydratase: PAAG_06309.
- (S)-2-Methylbutanoyl-CoA <=> 2-Methylbut-2-enoyl-CoA. (S)-2-Methylbutanoyl-CoA + Acceptor <=> 2-Methylbut-2-enoyl-CoA + Reduced acceptor (R03172, EC 1.3.8.5, 1.3.8.7). Catalysed by acyl-CoA dehydrogenase: PAAG_00435, PAAG_03490; short-chain 2-methylacyl-CoA dehydrogenase: PAAG_05454.
- Links (S)-2-Methylbutanoyl-CoA and CoA. (S)-2-Methylbutanoyl-CoA + Enzyme N6-(dihydrolipoyl)lysine <=> CoA + [Dihydrolipoyllysine-residue (2-methylpropanoyl)transferase] S-(2-methylbutanoyl)dihydrolipoyllysine (R03174, EC 2.3.1.168). Catalysed by 2-oxoisovalerate dehydrogenase E2 component (dihydrolipoyl transacylase): PAAG_02769.
- Lathosterol <=> 5alpha-Cholest-8-en-3beta-ol (R03353, EC 5.3.3.5). Catalysed by cholestenol Delta-isomerase: PAAG_02126.
- 5-Phosphoribosylamine <=> 5'-Phosphoribosylglycinamide. ATP + 5-Phosphoribosylamine + Glycine <=> ADP + Orthophosphate + 5'-Phosphoribosylglycinamide (R04144, EC 6.3.4.13). Catalysed by phosphoribosylamine--glycine ligase / phosphoribosylformylglycinamidine cyclo-ligase: PAAG_03530.
- 5'-Phosphoribosylglycinamide <=> 5'-Phosphoribosyl-N-formylglycinamide. 10-Formyltetrahydrofolate + 5'-Phosphoribosylglycinamide <=> Tetrahydrofolate + 5'-Phosphoribosyl-N-formylglycinamide (R04325, EC 2.1.2.2). Catalysed by phosphoribosylglycinamide formyltransferase: PAAG_05613.
- 5'-Phosphoribosyl-N-formylglycinamide <=> 2-(Formamido)-N1-(5'-phosphoribosyl)acetamidine. ATP + 5'-Phosphoribosyl-N-formylglycinamide + L-Glutamine + H2O <=> ADP + Orthophosphate + 2-(Formamido)-N1-(5'-phosphoribosyl)acetamidine + L-Glutamate (R04463, EC 6.3.5.3). Catalysed by phosphoribosylformylglycinamidine synthase: PAAG_07243.
- 2-(Formamido)-N1-(5'-phosphoribosyl)acetamidine <=> Aminoimidazole ribotide. ATP + 2-(Formamido)-N1-(5'-phosphoribosyl)acetamidine <=> ADP + Orthophosphate + Aminoimidazole ribotide (R04208, EC 6.3.3.1). Catalysed by phosphoribosylamine--glycine ligase / phosphoribosylformylglycinamidine cyclo-ligase: PAAG_03530.
- 1-(5-Phospho-D-ribosyl)-5-amino-4-imidazolecarboxylate <=> Aminoimidazole ribotide. 1-(5-Phospho-D-ribosyl)-5-amino-4-imidazolecarboxylate <=> Aminoimidazole ribotide + CO2 (R04209, EC 4.1.1.21). Catalysed by phosphoribosylaminoimidazole carboxylase: PAAG_06211.
- 1-(5-Phospho-D-ribosyl)-5-amino-4-imidazolecarboxylate <=> 1-(5'-Phosphoribosyl)-5-amino-4-(N-succinocarboxamide)-imidazole. ATP + 1-(5-Phospho-D-ribosyl)-5-amino-4-imidazolecarboxylate + L-Aspartate <=> ADP + Orthophosphate + 1-(5'-Phosphoribosyl)-5-amino-4-(N-succinocarboxamide)-imidazole (R04591, EC 6.3.2.6). Catalysed by phosphoribosylaminoimidazole-succinocarboxamide synthase: PAAG_05880.
- 1-(5'-Phosphoribosyl)-5-amino-4-(N-succinocarboxamide)-imidazole <=> 1-(5'-Phosphoribosyl)-5-amino-4-imidazolecarboxamide. 1-(5'-Phosphoribosyl)-5-amino-4-(N-succinocarboxamide)-imidazole <=> Fumarate + 1-(5'-Phosphoribosyl)-5-amino-4-imidazolecarboxamide (R04559, EC 4.3.2.2). Catalysed by adenylosuccinate lyase: PAAG_04974.
- 1-(5'-Phosphoribosyl)-5-amino-4-imidazolecarboxamide <=> 1-(5'-Phosphoribosyl)-5-formamido-4-imidazolecarboxamide. 10-Formyltetrahydrofolate + 1-(5'-Phosphoribosyl)-5-amino-4-imidazolecarboxamide <=> Tetrahydrofolate + 1-(5'-Phosphoribosyl)-5-formamido-4-imidazolecarboxamide (R04560, EC 2.1.2.3). Catalysed by phosphoribosylaminoimidazolecarboxamide formyltransferase / IMP cyclohydrolase: PAAG_00731.
- (2S,3S)-3-Hydroxy-2-methylbutanoyl-CoA <=> 2-Methylbut-2-enoyl-CoA. (2S,3S)-3-Hydroxy-2-methylbutanoyl-CoA <=> 2-Methylbut-2-enoyl-CoA + H2O (R04204, EC 4.2.1.17). Catalysed by enoyl-CoA hydratase: PAAG_06309.
- Homoisocitrate <=> (Z)-But-1-ene-1,2,4-tricarboxylate. Homoisocitrate <=> (Z)-But-1-ene-1,2,4-tricarboxylate + H2O (R04371, EC 4.2.1.36). Catalysed by homoaconitate hydratase: PAAG_03612.
- Lathosterol <=> 7-Dehydrocholesterol. Lathosterol + 2 Ferrocytochrome b5 + Oxygen + 2 H+ <=> 7-Dehydrocholesterol + 2 Ferricytochrome b5 + 2 H2O (R07215, EC 1.14.19.20). Catalysed by Delta7-sterol 5-desaturase: PAAG_03651.
- 1,7-Dimethylxanthine <=> 1,7-Dimethyluric acid. 1,7-Dimethylxanthine + Oxygen + H2O <=> 1,7-Dimethyluric acid + Hydrogen peroxide (R07977, EC 1.17.3.2). Catalysed by xanthine dehydrogenase/oxidase: PAAG_02640, PAAG_03629.
- Very-long-chain (3R)-3-hydroxyacyl-CoA <=> Very-long-chain 3-oxoacyl-CoA. Very-long-chain (3R)-3-hydroxyacyl-CoA + NADP+ <=> Very-long-chain 3-oxoacyl-CoA + NADPH + H+ (R10826, EC 1.1.1.330). Catalysed by 17beta-estradiol 17-dehydrogenase / very-long-chain 3-oxoacyl-CoA reductase: PAAG_03693, PAAG_05644.
- Very-long-chain (3R)-3-hydroxyacyl-CoA <=> Very-long-chain trans-2,3-dehydroacyl-CoA. Very-long-chain (3R)-3-hydroxyacyl-CoA <=> Very-long-chain trans-2,3-dehydroacyl-CoA + H2O (R10827, EC 4.2.1.134). Catalysed by very-long-chain (3R)-3-hydroxyacyl-CoA dehydratase: PAAG_08221.
- Very-long-chain trans-2,3-dehydroacyl-CoA <=> Very-long-chain acyl-CoA. Very-long-chain acyl-CoA + NADP+ <=> Very-long-chain trans-2,3-dehydroacyl-CoA + NADPH + H+ (R10828, EC 1.3.1.93). Catalysed by very-long-chain enoyl-CoA reductase: PAAG_02630.
- UDP-glucose <=> D-Glucose 1-phosphate. UTP + D-Glucose 1-phosphate <=> Diphosphate + UDP-glucose (R00289, EC 2.7.7.9). Catalysed by UTP--glucose-1-phosphate uridylyltransferase: PAAG_06817.
- UDP-glucose <=> Amylose. UDP-glucose + Amylose <=> UDP + Amylose (R00292, EC 2.4.1.11). Catalysed by glycogen synthase: PAAG_07276; glycogenin: PAAG_01790 (PAAG_11367).
- D-Fructose <=> D-Fructose 6-phosphate. ATP + D-Fructose <=> ADP + D-Fructose 6-phosphate (R00760, EC 2.7.1.1). Catalysed by hexokinase: PAAG_01015, PAAG_01377, PAAG_06172.
- UDP-glucose <=> alpha,alpha'-Trehalose 6-phosphate. UDP-glucose + alpha-D-Glucose 6-phosphate <=> UDP + alpha,alpha'-Trehalose 6-phosphate (R02737, EC 2.4.1.15). Catalysed by trehalose 6-phosphate synthase: PAAG_05050; trehalose 6-phosphate synthase/phosphatase: PAAG_06043 (PAAG_12144).
- alpha,alpha'-Trehalose 6-phosphate <=> alpha,alpha-Trehalose. alpha,alpha'-Trehalose 6-phosphate + H2O <=> alpha,alpha-Trehalose + Orthophosphate (R02778, EC 3.1.3.12). Catalysed by trehalose 6-phosphate synthase/phosphatase: PAAG_06043.
- (S)-3-Methyl-2-oxopentanoic acid + Enzyme N6-(lipoyl)lysine <=> [Dihydrolipoyllysine-residue (2-methylpropanoyl)transferase] S-(2-methylbutanoyl)dihydrolipoyllysine + CO2 (R04225, EC 1.2.4.4). Catalysed by 2-oxoisovalerate dehydrogenase E1 component subunit alpha: PAAG_01310; 2-oxoisovalerate dehydrogenase E1 component subunit beta: PAAG_01194.
- Episterol + 2 Ferrocytochrome b5 + Oxygen + 2 H+ <=> 5,7,24(28)-Ergostatrienol + 2 Ferricytochrome b5 + 2 H2O (R07505). Catalysed by Delta7-sterol 5-desaturase: PAAG_03651.
- Enzyme N6-(dihydrolipoyl)lysine + NAD+ <=> Enzyme N6-(lipoyl)lysine + NADH + H+ (R07618, EC 1.8.1.4). Catalysed by dihydrolipoyl dehydrogenase: PAAG_03330.

Other genes on the map
- PAAG_02050: pyruvate decarboxylase [K01568; EC 4.1.1.1]
- PAAG_02512: pyruvate decarboxylase [K01568; EC 4.1.1.1]
- PAAG_01682: L-ornithine 5-monooxygenase [K10531; EC 1.14.13.195, 1.14.13.196]
- PAAG_00626: hypothetical protein [K20247; EC 4.4.1.36]

The pathway described above: Biosynthesis of secondary metabolites - Paracoccidioides lutzii Pb01
KEGG pathway pbl01110

Modules complete in this genome
- Shikimate pathway, phosphoenolpyruvate + erythrose-4P => chorismate (M00022)
- Tryptophan biosynthesis, chorismate => tryptophan (M00023)
- Phenylalanine biosynthesis, chorismate => phenylpyruvate => phenylalanine (M00024)
- C10-C20 isoprenoid biosynthesis, non-plant eukaryotes (M00367)
- Histidine biosynthesis, PRPP => histidine (M00026)
- Glyoxylate cycle (M00012)
- Threonine biosynthesis, aspartate => homoserine => threonine (M00018)
- C5 isoprenoid biosynthesis, mevalonate pathway (M00095)
- Leucine biosynthesis, 2-oxoisovalerate => 2-oxoisocaproate (M00432)
- Heme biosynthesis, animals and fungi, glycine => heme (M00868)
- Ergothioneine biosynthesis, fungi, histidine => ergothioneine (M01061)
- Ferricrocin biosynthesis, ornithine => ferricrocin (M01070)
